Path2Models BMID000000141459: Histidine metabolism
Organism: Escherichia coli O111:H- (strain 11128 / EHEC)
10 reactions and 15 genes.
The model assigns no subsystems; reactions are grouped by the KEGG pathway of their KEGG reaction, so a group may be only a fragment of its pathway. Arrows are two-way because the pipeline did not curate directions.

1. 1-(5-phospho-D-ribosyl)-ATP:diphosphate phospho-alpha-D-ribosyl-transferase, EC 2.4.2.17
   ATP + 5-phosphoribosyl diphosphate <-> diphosphate(3-) + 1-(5-phospho-D-ribosyl)-ATP  (intracellular)
   Genes: ECO111_2743 or MetaCyc_GJCW_2832_MONOMER
   KEGG R01071

2. Phosphoribosyl-ATP pyrophosphohydrolase, EC 3.6.1.31
   H(+) + diphosphate(3-) + 1-(5-phosphoribosyl)-5'-AMP <-> 1-(5-phospho-D-ribosyl)-ATP + H2O  (intracellular)
   Genes: ECO111_2750 or MetaCyc_GJCW_2839_MONOMER
   KEGG R04035

3. 5-Amino-2-oxopentanoate:2-oxoglutarate aminotransferase, EC 2.6.1.9
   3-(imidazol-4-yl)-2-oxopropyl phosphate(2-) + L-glutamate <-> L-histidinol phosphate(1-) + 2-oxoglutarate  (intracellular)
   Genes: ECO111_2745 or MetaCyc_GJCW_2834_MONOMER
   KEGG R03243

4. L-Histidinol-phosphate phosphohydrolase, EC 3.1.3.15
   L-histidinol(1+) + phosphate <-> L-histidinol phosphate(1-) + H2O  (intracellular)
   Genes: ECO111_2746 or MetaCyc_GJCW_2835_MONOMER
   KEGG R03013

5. D-erythro-1-(Imidazol-4-yl)glycerol 3-phosphate hydro-lyase, EC 4.2.1.19
   3-(imidazol-4-yl)-2-oxopropyl phosphate(2-) + H2O <-> D-erythro-1-(imidazol-4-yl)glycerol 3-phosphate(2-)  (intracellular)
   Genes: ECO111_2746 or MetaCyc_GJCW_2835_MONOMER
   KEGG R03457

6. R04558, EC 2.4.2.-, 4.1.3.-
   H(+) + D-erythro-1-(imidazol-4-yl)glycerol 3-phosphate(2-) + 5-amino-1-(5-phospho-D-ribosyl)imidazole-4-carboxamide(2-) + L-glutamate <-> 5-[(5-phospho-1-deoxy-D-ribulos-1-ylimino)methylamino]-1-(5-phospho-D-ribosyl)imidazole-4-carboxamide + L-glutamine zwitterion  (intracellular)
   Genes: ECO111_2749 or ECO111_2747 or MetaCyc_GJCW_2838_MONOMER
   KEGG R04558

7. N-(5'-Phospho-D-ribosylformimino)-5-amino-1- (5''-phospho-D-ribosyl)-4-imidazolecarboxamide ketol-isomerase, EC 5.3.1.16
   1-(5-phospho-D-ribosyl)-5-[(5-phospho-D-ribosylamino)methylideneamino]imidazole-4-carboxamide(4-) <-> 5-[(5-phospho-1-deoxy-D-ribulos-1-ylimino)methylamino]-1-(5-phospho-D-ribosyl)imidazole-4-carboxamide  (intracellular)
   Genes: ECO111_2748 or MetaCyc_GJCW_2837_MONOMER
   KEGG R04640

8. 1-(5-phospho-D-ribosyl)-AMP 1,6-hydrolase, EC 3.5.4.19
   1-(5-phospho-D-ribosyl)-5-[(5-phospho-D-ribosylamino)methylideneamino]imidazole-4-carboxamide(4-) <-> 1-(5-phosphoribosyl)-5'-AMP + H2O  (intracellular)
   Genes: ECO111_2750 or MetaCyc_GJCW_2839_MONOMER
   KEGG R04037

9. L-histidinal:NAD+ oxidoreductase, EC 1.1.1.23
   H2O + L-histidinal + NAD(+) <-> 2 H(+) + NADH(2-) + L-histidine zwitterion  (intracellular)
   Genes: ECO111_2744 or MetaCyc_GJCW_2833_MONOMER
   KEGG R01163

10. L-Histidinol:NAD+ oxidoreductase, EC 1.1.1.23
   H(+) + NADH(2-) + L-histidinal <-> L-histidinol(1+) + NAD(+)  (intracellular)
   Genes: ECO111_2744 or MetaCyc_GJCW_2833_MONOMER
   KEGG R03012

Genes: ECO111_2743, MetaCyc_GJCW_2832_MONOMER, ECO111_2744, MetaCyc_GJCW_2833_MONOMER, ECO111_2746, MetaCyc_GJCW_2835_MONOMER, ECO111_2745, MetaCyc_GJCW_2834_MONOMER, ECO111_2748, MetaCyc_GJCW_2837_MONOMER, ECO111_2750, MetaCyc_GJCW_2839_MONOMER, ECO111_2749, ECO111_2747, MetaCyc_GJCW_2838_MONOMER